A KEGG organism pathway
Organism: Thalassotalea sp. LPB0316 (Prokaryotes > Bacteria > other Gammaproteobacteria > Thalassotalea)
Genes are placed on KEGG's reference pathway by orthology. The organism may not use every step.

Genes
- mfd (LP316_09980): transcription-repair coupling factor [K03723; EC 5.6.2.4]
- uvrA (LP316_01840): excinuclease ABC subunit UvrA [K03701]
- uvrB (LP316_12070): excinuclease ABC subunit UvrB [K03702]
- uvrC (LP316_10940): excinuclease ABC subunit UvrC [K03703]
- uvrD (LP316_03040): DNA helicase II [K03657; EC 5.6.2.4]
- polA (LP316_03775): DNA polymerase I [K02335; EC 2.7.7.7]
- ligA (LP316_13325): NAD-dependent DNA ligase LigA [K01972; EC 6.5.1.2]

This pathway is Nucleotide excision repair - Thalassotalea sp. LPB0316.
KEGG pathway thab03420
Class: Genetic Information Processing > Replication and repair
